Lipopolysaccharide biosynthesis in Draconibacterium orientale
Subsystem of KBase model GCF_000626635.1, a genome-scale metabolic model of Draconibacterium orientale. It holds 18 reactions and 14 genes.
The model file names no subsystems; reactions are grouped by the subsystem or pathway that their identifiers have in BiGG, VMH, KEGG or MetaCyc, so a group may be only a fragment of its pathway.

1. phosphoenolpyruvate:D-arabinose-5-phosphate C-(1-carboxyvinyl)transferase (phosphate-hydrolysing, 2-carboxy-2-oxoethyl-forming) (rxn02331_c0), EC 2.5.1.55, 4.1.2.16
   H2O + Phosphoenolpyruvate + D-Arabinose5-phosphate -> Phosphate + 3-Deoxy-D-manno-octulosonate8-phosphate  (cytosol)
   Genes: FH5T_RS01655

2. 3-Deoxy-D-manno-octulosonate-8-phosphate 8-phosphohydrolase (rxn02404_c0), EC 3.1.3.45
   H2O + 3-Deoxy-D-manno-octulosonate8-phosphate -> Phosphate + KDO  (cytosol)
   Genes: FH5T_RS13645

3. CTP:3-deoxy-D-manno-octulosonate cytidylyltransferase (rxn02405_c0), EC 2.7.7.38
   CTP + KDO -> PPi + H+ + CMP-KDO  (cytosol)
   Genes: FH5T_RS05225

4. CMP-3-deoxy-D-manno-oct-2-ulosonate:(KDO)-lipid IVA 3-deoxy-D-manno-oct-2-ulosonate transferase (rxn03439_c0), EC 2.4.99.13
   CMP-KDO + KDO-lipid IV(A) <-> CMP + H+ + kdo2-lipid iva  (cytosol)
   Genes: FH5T_RS06720

5. Endotoxin Synthesis (lauroyl transferase) (rxn06865_c0), EC 2.3.1.-, 2.3.1.241
   kdo2-lipid iva + Dodecanoyl-ACP -> Lauroyl-KDO2-lipid IV(A) + ACP  (cytosol)
   Genes: FH5T_RS09410 and FH5T_RS09405

6. Endotoxin Synthesis (myristoyl transferase) (rxn06848_c0), EC 2.3.1.-
   Lauroyl-KDO2-lipid IV(A) + Myristoyl-ACP -> kdo2-lipid a + ACP  (cytosol)

7. CMP-3-deoxy-D-manno-oct-2-ulosonate:lipid IVA 3-deoxy-D-manno-oct-2-ulosonate transferase (rxn03182_c0), EC 2.4.99.12
   CMP-KDO + Lipid IV(A) <-> CMP + H+ + KDO-lipid IV(A)  (cytosol)
   Genes: FH5T_RS06720

8. (R)-3-Hydroxytetradecanoly-[acyl-carrier-protein]:UDP-N-acetyl-glucosamine 3-O-(3-hydroxytetradecanoyl)transferase (rxn06729_c0), EC 2.3.1.129
   UDP-N-acetylglucosamine + H+ + HMA -> UDP-3-O-(beta-hydroxymyristoyl)-N-acetylglucosamine + ACP  (cytosol)
   Genes: FH5T_RS04840

9. UDP-3-O-[(3R)-3-hydroxymyristoyl]-N-acetylglucosamine amidohydrolase (rxn03146_c0), EC 3.5.1.108
   H2O + UDP-3-O-(beta-hydroxymyristoyl)-N-acetylglucosamine -> Acetate + UDP-3-O-(beta-hydroxymyristoyl)-D-glucosamine  (cytosol)

10. (3R)-3-hydroxymyristoyl-[acyl-carrier protein]:UDP-3-O-[(3R)-3-hydroxymyristoyl]-alpha-D-glucosamine N-acetyltransferase (rxn06723_c0), EC 2.3.1.191
   UDP-3-O-(beta-hydroxymyristoyl)-D-glucosamine + HMA -> UDP-2,3-bis(3-hydroxytetradecanoyl)glucosamine + ACP  (cytosol)
   Genes: FH5T_RS04830

11. UDP-2,3-bis(3-hydroxytetradecanoyl)glucosamine:2,3-bis-(3-hydroxytetradecanoyl)-alpha-D-glucosaminyl-1-phosphate 2,3-bis(3-hydroxytetradecanoyl)-glucosaminyltransferase (rxn03159_c0), EC 2.4.1.182
   UDP-2,3-bis(3-hydroxytetradecanoyl)glucosamine + Lipid X <-> UDP + Lipid A disaccharide  (cytosol)
   Genes: FH5T_RS02895 and FH5T_RS18830

12. ATP:2,3,2',3'-tetrakis(3-hydroxytetradecanoyl)-D-glucosaminyl-beta-D-1,6-glucosaminyl-alpha-phosphate 4-O'-phosphotransferase (rxn03181_c0), EC 2.7.1.130
   ATP + Lipid A disaccharide <-> ADP + H+ + Lipid IV(A)  (cytosol)
   Genes: FH5T_RS10725

13. UDP-2,3-bis[(3R)-3-hydroxymyristoyl]-alpha-D-glucosamine 2,3-bis[(3R)-3-hydroxymyristoyl]-beta-D-glucosaminyl 1-phosphate phosphohydrolase (rxn03130_c0), EC 3.6.1.54
   H2O + UDP-2,3-bis(3-hydroxytetradecanoyl)glucosamine -> 2 H+ + UMP + Lipid X  (cytosol)
   Genes: FH5T_RS10815

14. D-glycero-beta-D-manno-heptose-7-phosphate aldose-ketose-isomerase (rxn03917_c0), EC 5.3.1.28
   Sedoheptulose7-phosphate -> D-Glycero-D-manno-heptose7-phosphate  (cytosol)

15. ATP:D-glycero-beta-D-manno-heptose 7-phosphate 1-phosphotransferase (rxn03918_c0), EC 2.7.1.167
   ATP + D-Glycero-D-manno-heptose7-phosphate -> ADP + H+ + D-Glycero-D-manno-heptose1-7-bisphosphate  (cytosol)

16. D-glycero-beta-D-manno-heptose 1,7-bisphosphate 7-phosphohydrolase (rxn03919_c0), EC 3.1.3.82
   H2O + D-Glycero-D-manno-heptose1-7-bisphosphate -> Phosphate + D-Glycero-D-manno-heptose1-phosphate  (cytosol)
   Genes: FH5T_RS11470

17. ATP:D-glycero-beta-D-manno-heptose 1-phosphate adenylyltransferase (rxn03916_c0), EC 2.7.7.70
   ATP + D-Glycero-D-manno-heptose1-phosphate -> PPi + ADP-D-glycero-D-manno-heptose  (cytosol)

18. ADP-D-glycero-D-manno-heptose 6-epimerase (rxn03511_c0), EC 5.1.3.20
   ADP-D-glycero-D-manno-heptose <-> ADP-L-glycero-D-manno-heptose  (cytosol)
   Genes: FH5T_RS01350